Shewanella_baltica_S4_bc04_testmultiplegenomes (TheMEMOLab/SalmonMicrobialGenomeAtlas_SMGA), a genome-scale metabolic model of Shewanella baltica: subsystems with one or two reactions
The model file names no subsystems; reactions are grouped by the subsystem or pathway that their identifiers have in BiGG, VMH, KEGG or MetaCyc, so a group may be only a fragment of its pathway.

(aminomethyl)phosphonate degradation
1. diphosphate phosphohydrolase, EC 3.6.1.1
   H2O + Diphosphate -> H+ + 2 Phosphate  (cytosol)
   Genes: Shewanella_baltica_S4_bc04__testmultiplegenomes.RAST.CDS.5286

iron reduction and absorption
1. Fe2 plus NAD plus oxidoreductase, EC 1.16.1.7
   H+ + 2 Fe2+ + Nicotinamide adenine dinucleotide -> 2 Iron (Fe3+) + Nicotinamide adenine dinucleotide - reduced  (cytosol)
   Genes: unknown gene

pyruvate fermentation to acetate and lactate I
1. pyruvate NAD plus 2 oxidoreductase CoA acetylating, EC 1.2.1.-, 1.2.1.M10, 1.2.4.1
   Pyruvate + Nicotinamide adenine dinucleotide + Coenzyme A -> CO2 + Nicotinamide adenine dinucleotide - reduced + Acetyl-CoA  (cytosol)
   Genes: Shewanella_baltica_S4_bc04__testmultiplegenomes.RAST.CDS.612 or (Shewanella_baltica_S4_bc04__testmultiplegenomes.RAST.CDS.610 or Shewanella_baltica_S4_bc04__testmultiplegenomes.RAST.CDS.609) or Shewanella_baltica_S4_bc04__testmultiplegenomes.RAST.CDS.612 or Shewanella_baltica_S4_bc04__testmultiplegenomes.RAST.CDS.611

Taurine and hypotaurine metabolism
1. acetyl CoA phosphate acetyltransferase, EC 2.3.1.8
   Phosphate + Acetyl-CoA <-> Coenzyme A + Acetyl phosphate  (cytosol)
   Genes: Shewanella_baltica_S4_bc04__testmultiplegenomes.RAST.CDS.2232 or Shewanella_baltica_S4_bc04__testmultiplegenomes.RAST.CDS.2231 or Shewanella_baltica_S4_bc04__testmultiplegenomes.RAST.CDS.2230
2. ATP acetate phosphotransferase, EC 2.7.2.1, 2.7.2.15
   ATP + Acetate <-> ADP + Acetyl phosphate  (cytosol)
   Genes: Shewanella_baltica_S4_bc04__testmultiplegenomes.RAST.CDS.2233 or Shewanella_baltica_S4_bc04__testmultiplegenomes.RAST.CDS.2235 or Shewanella_baltica_S4_bc04__testmultiplegenomes.RAST.CDS.2234

superoxide radicals degradation
1. superoxide superoxide oxidoreductase, EC 1.15.1.1
   O2 + Hydrogen peroxide -> 2 H+ + 2 Superoxide anion  (cytosol)
   Genes: Shewanella_baltica_S4_bc04__testmultiplegenomes.RAST.CDS.3428

Pentose and glucuronate interconversions
1. UTP alpha D glucose 1 phosphate uridylyltransferase, EC 2.7.7.9
   UTP + D-Glucose 1-phosphate -> Diphosphate + UDPglucose  (cytosol)
   Genes: Shewanella_baltica_S4_bc04__testmultiplegenomes.RAST.CDS.3918
2. UDP glucose NAD plus 6 oxidoreductase, EC 1.1.1.22
   H2O + 2 Nicotinamide adenine dinucleotide + UDPglucose <-> 3 H+ + 2 Nicotinamide adenine dinucleotide - reduced + UDP-D-glucuronate  (cytosol)
   Genes: Shewanella_baltica_S4_bc04__testmultiplegenomes.RAST.CDS.1958

D-Alanine metabolism
1. alanine racemase, EC 5.1.1.1
   D-Alanine -> L-Alanine  (cytosol)
   Genes: Shewanella_baltica_S4_bc04__testmultiplegenomes.RAST.CDS.4933
2. D alanine D alanine ligase ADP forming, EC 6.3.2.4
   ATP + 2 D-Alanine -> H+ + ADP + Phosphate + D-Alanyl-D-alanine  (cytosol)
   Genes: Shewanella_baltica_S4_bc04__testmultiplegenomes.RAST.CDS.3089

Carbon fixation pathways in prokaryotes
1. Succinate acceptor oxidoreductase, EC 1.3.99.1
   H+ + Flavin adenine dinucleotide oxidized + Succinate -> Fumarate + Flavin adenine dinucleotide reduced  (cytosol)
   Genes: Shewanella_baltica_S4_bc04__testmultiplegenomes.RAST.CDS.2517 or Shewanella_baltica_S4_bc04__testmultiplegenomes.RAST.CDS.2516
2. propanoyl CoA NADP plus 2 oxidoreductase, EC 1.3.1.-, 1.3.1.84
   Nicotinamide adenine dinucleotide phosphate - reduced + Propenoyl-CoA <-> Nicotinamide adenine dinucleotide phosphate + Propanoyl-CoA  (cytosol)
   Genes: Shewanella_baltica_S4_bc04__testmultiplegenomes.RAST.CDS.5553 or Shewanella_baltica_S4_bc04__testmultiplegenomes.RAST.CDS.5552

Synthesis and degradation of ketone bodies
1. S 3 hydroxy 3 methylglutaryl CoA acetoacetate lyase acetyl CoA forming, EC 4.1.3.4
   Hydroxymethylglutaryl CoA <-> Acetyl-CoA + Acetoacetate  (cytosol)
   Genes: Shewanella_baltica_S4_bc04__testmultiplegenomes.RAST.CDS.2010 or Shewanella_baltica_S4_bc04__testmultiplegenomes.RAST.CDS.2011
2. succinyl CoA acetoacetate CoA transferase, EC 2.8.3.5
   Succinyl-CoA + Acetoacetate <-> Acetoacetyl-CoA + Succinate  (cytosol)
   Genes: Shewanella_baltica_S4_bc04__testmultiplegenomes.RAST.CDS.2008 or Shewanella_baltica_S4_bc04__testmultiplegenomes.RAST.CDS.2009

pentose phosphate pathway (oxidative branch) I
1. D glucose 6 phosphate NADP plus 1 oxidoreductase, EC 1.1.1.363, 1.1.1.49
   Nicotinamide adenine dinucleotide phosphate + D-Glucose 6-phosphate -> H+ + Nicotinamide adenine dinucleotide phosphate - reduced + 6-phospho-D-glucono-1,5-lactone  (cytosol)
   Genes: Shewanella_baltica_S4_bc04__testmultiplegenomes.RAST.CDS.3026

glycerol degradation V
1. Phosphoenolpyruvate glycerone phosphotransferase, EC 2.7.1.121
   Phosphoenolpyruvate + Dihydroxyacetone -> Pyruvate + Dihydroxyacetone phosphate  (cytosol)
   Genes: Shewanella_baltica_S4_bc04__testmultiplegenomes.RAST.CDS.2740

Inositol phosphate metabolism
1. 1D myo Inositol 1 phosphate phosphohydrolase, EC 3.1.3.25
   H2O + 1D-myo-Inositol 1-phosphate -> Phosphate + Myo-Inositol  (cytosol)
   Genes: Shewanella_baltica_S4_bc04__testmultiplegenomes.RAST.CDS.2682
2. 1D myo Inositol 4 phosphate phosphohydrolase, EC 3.1.3.25
   H2O + 1D-myo-Inositol 4-phosphate -> Phosphate + Myo-Inositol  (cytosol)
   Genes: Shewanella_baltica_S4_bc04__testmultiplegenomes.RAST.CDS.2682

Butanoate metabolism
1. Acetoacetate CoA ligase AMP forming, EC 6.2.1.16
   ATP + Coenzyme A + Acetoacetate -> H+ + Diphosphate + AMP + Acetoacetyl-CoA  (cytosol)
   Genes: (Shewanella_baltica_S4_bc04__testmultiplegenomes.RAST.CDS.2018 or Shewanella_baltica_S4_bc04__testmultiplegenomes.RAST.CDS.2019) and (Shewanella_baltica_S4_bc04__testmultiplegenomes.RAST.CDS.2324 or Shewanella_baltica_S4_bc04__testmultiplegenomes.RAST.CDS.5416 or Shewanella_baltica_S4_bc04__testmultiplegenomes.RAST.CDS.1828 or Shewanella_baltica_S4_bc04__testmultiplegenomes.RAST.CDS.3303 or Shewanella_baltica_S4_bc04__testmultiplegenomes.RAST.CDS.3302 or Shewanella_baltica_S4_bc04__testmultiplegenomes.RAST.CDS.164 or Shewanella_baltica_S4_bc04__testmultiplegenomes.RAST.CDS.4534 or Shewanella_baltica_S4_bc04__testmultiplegenomes.RAST.CDS.5415 or Shewanella_baltica_S4_bc04__testmultiplegenomes.RAST.CDS.5414 or Shewanella_baltica_S4_bc04__testmultiplegenomes.RAST.CDS.5417)
2. R03544, EC 1.1.1.-
   H+ + Nicotinamide adenine dinucleotide - reduced + Butanal -> Nicotinamide adenine dinucleotide + Butanol  (cytosol)
   Genes: Shewanella_baltica_S4_bc04__testmultiplegenomes.RAST.CDS.5536

Tyrosine metabolism
1. 4 fumarylacetoacetate fumarylhydrolase, EC 3.7.1.2
   H+ + Fumarate + Acetoacetate <-> H2O + 4 Fumarylacetoacetate  (cytosol)
   Genes: Shewanella_baltica_S4_bc04__testmultiplegenomes.RAST.CDS.3911 or Shewanella_baltica_S4_bc04__testmultiplegenomes.RAST.CDS.3912
2. Homogentisate oxygen 1 2 oxidoreductase decyclizing, EC 1.13.11.5
   O2 + Homogentisate -> H+ + 4 Maleylacetoacetate  (cytosol)
   Genes: Shewanella_baltica_S4_bc04__testmultiplegenomes.RAST.CDS.2316 or Shewanella_baltica_S4_bc04__testmultiplegenomes.RAST.CDS.2317

superpathway of (Kdo)2-lipid A biosynthesis
1. D arabinose 5 phosphate aldose ketose isomerase, EC 5.3.1.13
   D-Arabinose 5-phosphate <-> D-Ribulose 5-phosphate  (cytosol)
   Genes: Shewanella_baltica_S4_bc04__testmultiplegenomes.RAST.CDS.4967

L-lysine biosynthesis I
1. L Aspartate 4 semialdehyde hydro lyase adding pyruvate and cyclizing, EC 4.2.1.52
   Pyruvate + L-Aspartate 4-semialdehyde -> 2 H2O + H+ + 2,3-Dihydrodipicolinate  (cytosol)
   Genes: Shewanella_baltica_S4_bc04__testmultiplegenomes.RAST.CDS.2409 or Shewanella_baltica_S4_bc04__testmultiplegenomes.RAST.CDS.2410

Ascorbate and aldarate metabolism
1. L Arabinono 1 4 lactone lactonohydrolase, EC 3.1.1.15
   H2O + ab14lac_L -> H+ + arabt_L  (cytosol)
   Genes: Shewanella_baltica_S4_bc04__testmultiplegenomes.RAST.CDS.2945

Fructose and mannose metabolism
1. D Fructose 1 phosphate D glyceraldehyde 3 phosphate lyase, EC 4.1.2.13
   D-Fructose 1-phosphate <-> Dihydroxyacetone phosphate + D-Glyceraldehyde  (cytosol)
   Genes: Shewanella_baltica_S4_bc04__testmultiplegenomes.RAST.CDS.1169
2. D sorbitol 6 phosphate NAD 2 oxidoreductase, EC 1.1.1.140
   Nicotinamide adenine dinucleotide + D-Sorbitol 6-phosphate <-> H+ + Nicotinamide adenine dinucleotide - reduced + D-Fructose 6-phosphate  (cytosol)
   Genes: Shewanella_baltica_S4_bc04__testmultiplegenomes.RAST.CDS.3153

2-deoxy-D-glucose 6-phosphate degradation
1. 2 Deoxy D glucose 6 phosphate phosphohydrolase, EC 3.1.3.68
   H2O + 2 Deoxy D glucose 6 phosphate C6H11O8P -> H+ + Phosphate + 2 Deoxy D glucose C6H12O5  (cytosol)
   Genes: Shewanella_baltica_S4_bc04__testmultiplegenomes.RAST.CDS.619

L-valine degradation I
1. isobutyryl CoA dehydrogenase, EC 1.3.8.-
   Flavin adenine dinucleotide reduced + 2-Methylprop-2-enoyl-CoA -> H+ + Flavin adenine dinucleotide oxidized + Isobutyryl-CoA  (cytosol)
   Genes: Shewanella_baltica_S4_bc04__testmultiplegenomes.RAST.CDS.3896 or Shewanella_baltica_S4_bc04__testmultiplegenomes.RAST.CDS.3897

Aminobenzoate degradation
1. 4 Nitrophenyl phosphate phosphohydrolase, EC 3.1.3.1, 3.1.3.2, 3.1.3.41
   H2O + 4-nitrophenyl phosphate(2-) -> Phosphate + 4-Nitrophenol  (cytosol)
   Genes: Shewanella_baltica_S4_bc04__testmultiplegenomes.RAST.CDS.2705 or Shewanella_baltica_S4_bc04__testmultiplegenomes.RAST.CDS.4998 or Shewanella_baltica_S4_bc04__testmultiplegenomes.RAST.CDS.5602 or Shewanella_baltica_S4_bc04__testmultiplegenomes.RAST.CDS.4999 or Shewanella_baltica_S4_bc04__testmultiplegenomes.RAST.CDS.4852

Biosynthesis of siderophore group nonribosomal peptides
1. Isochorismate pyruvate hydrolase, EC 3.3.2.1
   H2O + Isochorismate -> Pyruvate + 2,3-Dihydro-2,3-dihydroxybenzoate  (cytosol)
   Genes: Shewanella_baltica_S4_bc04__testmultiplegenomes.RAST.CDS.923 or Shewanella_baltica_S4_bc04__testmultiplegenomes.RAST.CDS.750

Selenocompound metabolism
1. ATP selenide water phosphotransferase, EC 2.7.9.3
   ATP + H2O + Selenide -> 2 H+ + Phosphate + AMP + Selenophosphate  (cytosol)
   Genes: Shewanella_baltica_S4_bc04__testmultiplegenomes.RAST.CDS.317

Caprolactam degradation
1. epsilon Caprolactone lactonohydrolase, EC 3.1.1.-, 3.1.1.17
   H2O + h6lactn <-> H+ + 6hdxyhxnt  (cytosol)
   Genes: Shewanella_baltica_S4_bc04__testmultiplegenomes.RAST.CDS.4015

Cyanoamino acid metabolism
1. 5 Glutamyl peptide amino acid 5 glutamyltransferase, EC 2.3.2.2
   L-Glutamate + L-3-Cyanoalanine <-> H2O + Gamma-Glutamyl-beta-cyanoalanine  (cytosol)
   Genes: Shewanella_baltica_S4_bc04__testmultiplegenomes.RAST.CDS.2302 or Shewanella_baltica_S4_bc04__testmultiplegenomes.RAST.CDS.950 or Shewanella_baltica_S4_bc04__testmultiplegenomes.RAST.CDS.2303 or Shewanella_baltica_S4_bc04__testmultiplegenomes.RAST.CDS.951

Tryptophan metabolism
1. R04293
   2 Amino 3 carboxymuconate semialdehyde -> H2O + Quinolinate  (cytosol)
   Genes: unknown gene

rubber biosynthesis
1. Farnesyl diphosphate Isopentenyl diphosphate farnesyl cistransferase, EC 2.5.1.-
   Isopentenyl diphosphate + Farnesyl diphosphate -> H+ + Diphosphate + Trans,trans,cis-Geranylgeranyl diphosphate  (cytosol)
   Genes: Shewanella_baltica_S4_bc04__testmultiplegenomes.RAST.CDS.3958

superpathway of purine nucleotides de novo biosynthesis II
1. glycinamide ribonucleotide transformylase, EC 2.1.2.-
   ATP + Formate + N1-(5-Phospho-D-ribosyl)glycinamide -> H+ + ADP + Phosphate + N2-Formyl-N1-(5-phospho-D-ribosyl)glycinamide  (cytosol)
   Genes: Shewanella_baltica_S4_bc04__testmultiplegenomes.RAST.CDS.4487

formaldehyde oxidation II (glutathione-dependent)
1. S hydroxymethylglutathione NADP plus oxidoreductase, EC 1.1.1.284
   Nicotinamide adenine dinucleotide phosphate + Hydroxymethylglutathione <-> H+ + Nicotinamide adenine dinucleotide phosphate - reduced + S-Formylglutathione  (cytosol)
   Genes: Shewanella_baltica_S4_bc04__testmultiplegenomes.RAST.CDS.2655

adenosylcobalamin biosynthesis II (aerobic)
1. S adenosyl L methionine uroporphyrinogen III C methyltransferase, EC 2.1.1.107
   S-Adenosyl-L-methionine + Uroporphyrinogen III <-> H+ + S-Adenosyl-L-homocysteine + pre1  (cytosol)
   Genes: Shewanella_baltica_S4_bc04__testmultiplegenomes.RAST.CDS.4668 or Shewanella_baltica_S4_bc04__testmultiplegenomes.RAST.CDS.4667
2. S adenosyl L methionine precorrin 1 C methyltransferase, EC 2.1.1.107
   S-Adenosyl-L-methionine + pre1 <-> S-Adenosyl-L-homocysteine + Dihydrosirohydrochlorin  (cytosol)
   Genes: Shewanella_baltica_S4_bc04__testmultiplegenomes.RAST.CDS.4667 or Shewanella_baltica_S4_bc04__testmultiplegenomes.RAST.CDS.4668

ophiobolin F biosynthesis
1. geranylgeranyl diphosphate isopentenyl diphosphate transtransferase, EC 2.5.1.81
   Isopentenyl diphosphate + Geranylgeranyl diphosphate -> H+ + Diphosphate + All trans Pentaprenyl diphosphate  (cytosol)
   Genes: Shewanella_baltica_S4_bc04__testmultiplegenomes.RAST.CDS.4522

long-chain fatty acid activation
1. acyl coenzyme A ligase, EC 6.2.1.3
   ATP + Coenzyme A + Tetradecanoate (n-C14:0) -> H+ + Diphosphate + AMP + Tetradecanoyl-CoA (n-C14:0CoA)  (cytosol)
   Genes: Shewanella_baltica_S4_bc04__testmultiplegenomes.RAST.CDS.5414 or Shewanella_baltica_S4_bc04__testmultiplegenomes.RAST.CDS.5417 or Shewanella_baltica_S4_bc04__testmultiplegenomes.RAST.CDS.4534 or Shewanella_baltica_S4_bc04__testmultiplegenomes.RAST.CDS.164 or Shewanella_baltica_S4_bc04__testmultiplegenomes.RAST.CDS.5415 or Shewanella_baltica_S4_bc04__testmultiplegenomes.RAST.CDS.1828 or Shewanella_baltica_S4_bc04__testmultiplegenomes.RAST.CDS.3303 or Shewanella_baltica_S4_bc04__testmultiplegenomes.RAST.CDS.3302 or Shewanella_baltica_S4_bc04__testmultiplegenomes.RAST.CDS.2324 or Shewanella_baltica_S4_bc04__testmultiplegenomes.RAST.CDS.5416
2. acyl coenzyme A ligase, EC 6.2.1.3
   ATP + Coenzyme A + Octadecanoate (n-C18:0) -> H+ + Diphosphate + AMP + Stearoyl-CoA (n-C18:0CoA)  (cytosol)
   Genes: Shewanella_baltica_S4_bc04__testmultiplegenomes.RAST.CDS.4534 or Shewanella_baltica_S4_bc04__testmultiplegenomes.RAST.CDS.164 or Shewanella_baltica_S4_bc04__testmultiplegenomes.RAST.CDS.5415 or Shewanella_baltica_S4_bc04__testmultiplegenomes.RAST.CDS.5417 or Shewanella_baltica_S4_bc04__testmultiplegenomes.RAST.CDS.5414 or Shewanella_baltica_S4_bc04__testmultiplegenomes.RAST.CDS.2324 or Shewanella_baltica_S4_bc04__testmultiplegenomes.RAST.CDS.5416 or Shewanella_baltica_S4_bc04__testmultiplegenomes.RAST.CDS.1828 or Shewanella_baltica_S4_bc04__testmultiplegenomes.RAST.CDS.3302 or Shewanella_baltica_S4_bc04__testmultiplegenomes.RAST.CDS.3303

S-adenosyl-L-methionine cycle I
1. S ribosylhomocysteine lyase, EC 4.4.1.21
   S-Ribosyl-L-homocysteine -> 4,5-dihydroxy-2,3-pentanedione + L-Homocysteine  (cytosol)
   Genes: Shewanella_baltica_S4_bc04__testmultiplegenomes.RAST.CDS.1302

Geraniol degradation
1. 3 hydroxy 3 4 methylpent 3 en 1 ylglutaryl CoA acetate lyase 7 methyl 3 oxooct 6 enoyl CoA forming, EC 4.1.3.26, 4.1.3.4
   3hgcoa <-> Acetate + 7moonlcoa  (cytosol)
   Genes: Shewanella_baltica_S4_bc04__testmultiplegenomes.RAST.CDS.2011 or Shewanella_baltica_S4_bc04__testmultiplegenomes.RAST.CDS.2010

9-decynoate biosynthesis
1. acyl acyl carrier protein synthetase n C10 0, EC 6.2.1.20
   ATP + ACP + Decanoate (n-C10:0) -> H+ + Diphosphate + AMP + Decanoyl-ACP (n-C10:0ACP)  (cytosol)
   Genes: (Shewanella_baltica_S4_bc04__testmultiplegenomes.RAST.CDS.315 or Shewanella_baltica_S4_bc04__testmultiplegenomes.RAST.CDS.314) or (Shewanella_baltica_S4_bc04__testmultiplegenomes.RAST.CDS.5429 or Shewanella_baltica_S4_bc04__testmultiplegenomes.RAST.CDS.3518 or Shewanella_baltica_S4_bc04__testmultiplegenomes.RAST.CDS.5428)

ATP biosynthesis
1. F1 ATPase, EC 3.6.3.14, 7.1.2.2
   ADP [cytosol] + Phosphate [cytosol] + 4 H+ [extracellular space] <-> ATP [cytosol] + H2O [cytosol] + 3 H+ [cytosol]
   Genes: Shewanella_baltica_S4_bc04__testmultiplegenomes.RAST.CDS.5958 or Shewanella_baltica_S4_bc04__testmultiplegenomes.RAST.CDS.5959 or (Shewanella_baltica_S4_bc04__testmultiplegenomes.RAST.CDS.5957 and Shewanella_baltica_S4_bc04__testmultiplegenomes.RAST.CDS.5954 and Shewanella_baltica_S4_bc04__testmultiplegenomes.RAST.CDS.5956 and Shewanella_baltica_S4_bc04__testmultiplegenomes.RAST.CDS.5953 and Shewanella_baltica_S4_bc04__testmultiplegenomes.RAST.CDS.5961 and Shewanella_baltica_S4_bc04__testmultiplegenomes.RAST.CDS.5955) or Shewanella_baltica_S4_bc04__testmultiplegenomes.RAST.CDS.5960

superpathway of histidine, purine, and pyrimidine biosynthesis
1. S dihydroorotate quinone oxidoreductase, EC 1.3.3.1, 1.3.5.2
   dhor_S + Ubiquinone-8 -> Orotate + Ubiquinol-8  (cytosol)
   Genes: Shewanella_baltica_S4_bc04__testmultiplegenomes.RAST.CDS.2627

sporopollenin precursors biosynthesis
1. lauroyl CoA hydrolase, EC 3.1.2.2
   H2O + Dodecanoyl-CoA (n-C12:0CoA) -> H+ + Coenzyme A + Dodecanoate (n-C12:0)  (cytosol)
   Genes: Shewanella_baltica_S4_bc04__testmultiplegenomes.RAST.CDS.2032 or Shewanella_baltica_S4_bc04__testmultiplegenomes.RAST.CDS.2033

Biosynthesis of unsaturated fatty acids
1. Stearoyl CoA hydrolase, EC 3.1.2.2
   H2O + Stearoyl-CoA (n-C18:0CoA) -> H+ + Coenzyme A + Octadecanoate (n-C18:0)  (cytosol)
   Genes: Shewanella_baltica_S4_bc04__testmultiplegenomes.RAST.CDS.2033 or Shewanella_baltica_S4_bc04__testmultiplegenomes.RAST.CDS.2032

glycerol-3-phosphate to cytochrome bo oxidase electron transfer
1. sn glycerol 3 phosphate ubiquinone 8 oxidoreductase, EC 1.1.5.3, 1.1.99.5
   Glycerol 3-phosphate + Ubiquinone-8 -> Dihydroxyacetone phosphate + Ubiquinol-8  (cytosol)
   Genes: Shewanella_baltica_S4_bc04__testmultiplegenomes.RAST.CDS.1220
2. anaerobic glycerol 3 phosphate dehydrogenase, EC 1.1.5.3, 1.1.99.5
   Glycerol 3-phosphate + 2-Demethylmenaquinone 8 -> Dihydroxyacetone phosphate + 2-Demethylmenaquinol 8  (cytosol)
   Genes: Shewanella_baltica_S4_bc04__testmultiplegenomes.RAST.CDS.1220

Lipid A-core biosynthesis (E. coli K-12)
1. RXN0 5061c, EC 2.-.-.-
   ADP-L-glycero-D-manno-heptose + Heptosyl-kdo2-lipidA <-> ADP + Heptosyl-heptosyl-kdo2-lipidA  (cytosol)
   Genes: Shewanella_baltica_S4_bc04__testmultiplegenomes.RAST.CDS.5893 or Shewanella_baltica_S4_bc04__testmultiplegenomes.RAST.CDS.5894

superpathway of methylglyoxal degradation
1. DLACTDEHYDROGFAD RXNcmetaexpCPD 9956, EC 1.1.-.-, 1.1.2.4, 1.1.5.-
   D-Lactate + Ubiquinone-8 -> Pyruvate + Ubiquinol-8  (cytosol)
   Genes: Shewanella_baltica_S4_bc04__testmultiplegenomes.RAST.CDS.1211

aerobic respiration I (cytochrome c)
1. dihydronicotinamide adenine dinucleotide coenzyme Q reductase, EC 1.6.5.2, 1.6.5.3, 1.6.5.9
   H+ + Nicotinamide adenine dinucleotide - reduced + Ubiquinone-8 -> Nicotinamide adenine dinucleotide + Ubiquinol-8  (cytosol)
   Genes: (Shewanella_baltica_S4_bc04__testmultiplegenomes.RAST.CDS.4381 or Shewanella_baltica_S4_bc04__testmultiplegenomes.RAST.CDS.4382) or Shewanella_baltica_S4_bc04__testmultiplegenomes.RAST.CDS.3662
2. fumarate reductase complex ie FRD involved in anaerobic respiration repressed in aerobic respiration, EC 1.3.5.1, 1.3.99.1
   Succinate + Ubiquinone-8 -> Fumarate + Ubiquinol-8  (cytosol)
   Genes: Shewanella_baltica_S4_bc04__testmultiplegenomes.RAST.CDS.585 or (Shewanella_baltica_S4_bc04__testmultiplegenomes.RAST.CDS.2517 and Shewanella_baltica_S4_bc04__testmultiplegenomes.RAST.CDS.2516) or Shewanella_baltica_S4_bc04__testmultiplegenomes.RAST.CDS.2521 or (Shewanella_baltica_S4_bc04__testmultiplegenomes.RAST.CDS.2518 or Shewanella_baltica_S4_bc04__testmultiplegenomes.RAST.CDS.2519 or Shewanella_baltica_S4_bc04__testmultiplegenomes.RAST.CDS.2520) or Shewanella_baltica_S4_bc04__testmultiplegenomes.RAST.CDS.586

bis(tungstenpterin) cofactor biosynthesis
1. tungstate transport via ABC system periplasm, EC 7.3.2.g
   ATP [cytosol] + H2O [cytosol] + Tungstate [extracellular space] -> H+ [cytosol] + ADP [cytosol] + Phosphate [cytosol] + Tungstate [cytosol]
   Genes: Shewanella_baltica_S4_bc04__testmultiplegenomes.RAST.CDS.5870 or Shewanella_baltica_S4_bc04__testmultiplegenomes.RAST.CDS.5869 or (Shewanella_baltica_S4_bc04__testmultiplegenomes.RAST.CDS.5867 or Shewanella_baltica_S4_bc04__testmultiplegenomes.RAST.CDS.5868)

superpathway of phospholipid biosynthesis I (bacteria)
1. acyl CoA sn glycerol 3 phosphate 1 O acyltransferase, EC 2.3.1.15
   Glycerol 3-phosphate + Stearoyl-CoA (n-C18:0CoA) -> Coenzyme A + 1-octadecanoyl-sn-glycerol 3-phosphate  (cytosol)
   Genes: Shewanella_baltica_S4_bc04__testmultiplegenomes.RAST.CDS.5706 or Shewanella_baltica_S4_bc04__testmultiplegenomes.RAST.CDS.5705

heterolactic fermentation
1. RXN 3341c, EC 1.1.1.343, 1.1.1.44
   Nicotinamide adenine dinucleotide + 6-Phospho-D-gluconate -> CO2 + Nicotinamide adenine dinucleotide - reduced + D-Ribulose 5-phosphate  (cytosol)
   Genes: Shewanella_baltica_S4_bc04__testmultiplegenomes.RAST.CDS.2021 or Shewanella_baltica_S4_bc04__testmultiplegenomes.RAST.CDS.2022

thiamine diphosphate biosynthesis I (E. coli)
1. thiamin phosphate synthase, EC 2.5.1.3
   2 H+ + 2-Methyl-4-amino-5-hydroxymethylpyrimidine diphosphate + 2-[(2R,5Z)-2-Carboxy-4-methylthiazol-5(2H)-ylidene]ethyl phosphate -> Diphosphate + CO2 + Thiamin monophosphate  (cytosol)
   Genes: Shewanella_baltica_S4_bc04__testmultiplegenomes.RAST.CDS.2776 or Shewanella_baltica_S4_bc04__testmultiplegenomes.RAST.CDS.2775

lipoate biosynthesis and incorporation III (Bacillus)
1. octanoyl GcvH transferase, EC 2.3.1.181
   Octanoyl-ACP (n-C8:0ACP) + Gcv-H <-> H+ + ACP + N(6)-octanoyl-L-lysine residue  (cytosol)
   Genes: Shewanella_baltica_S4_bc04__testmultiplegenomes.RAST.CDS.1399

L-lysine degradation VII
1. RXN 8243c
   Hydrogen peroxide + 6-Amino-2-oxohexanoate -> H2O + CO2 + 5-Aminopentanoate  (cytosol)
   Genes: unknown gene

thiazole biosynthesis II (aerobic bacteria)
1. ATP ThiS adenylyltransferase, EC 2.7.7.73, 2.7.7.M15
   Diphosphate + Adenylated-ThiS-Proteins -> ATP + C-terminal Gly-Gly residue  (cytosol)
   Genes: Shewanella_baltica_S4_bc04__testmultiplegenomes.RAST.CDS.2777
2. thiazole synthase, EC 2.8.1.10
   2 H2O + H+ + 2-[(2R,5Z)-2-Carboxy-4-methylthiazol-5(2H)-ylidene]ethyl phosphate + C-terminal Gly-Gly residue -> 1-deoxy-D-xylulose 5-phosphate + imogly + C-terminal Gly-NH-CH(2)-C(O)SH residue  (cytosol)
   Genes: Shewanella_baltica_S4_bc04__testmultiplegenomes.RAST.CDS.2779

guanylyl molybdenum cofactor biosynthesis
1. MobA, EC 2.7.7.77
   GTP + Mo-molybdopterin <-> Diphosphate + MGD  (cytosol)
   Genes: Shewanella_baltica_S4_bc04__testmultiplegenomes.RAST.CDS.5872 or Shewanella_baltica_S4_bc04__testmultiplegenomes.RAST.CDS.5871

glycogen degradation I
1. maltodextrin phosphorylase, EC 2.4.1.1
   Phosphate + Maltotetraose -> D-Glucose 1-phosphate + Maltotriose  (cytosol)
   Genes: Shewanella_baltica_S4_bc04__testmultiplegenomes.RAST.CDS.1715 or Shewanella_baltica_S4_bc04__testmultiplegenomes.RAST.CDS.1716

cytidylyl molybdenum cofactor biosynthesis
1. molybdenum cofactor cytidylyltransferase, EC 2.7.7.76
   CTP + Mo-molybdopterin <-> Diphosphate + MCD  (cytosol)
   Genes: Shewanella_baltica_S4_bc04__testmultiplegenomes.RAST.CDS.2155

biotin biosynthesis II
1. L lysine 8 amino 7 oxononanoate aminotransferase, EC 2.6.1.105
   L-Lysine + 8-Amino-7-oxononanoate <-> 7,8-Diaminononanoate + L 2 Aminoadipate 6 semialdehyde  (cytosol)
   Genes: Shewanella_baltica_S4_bc04__testmultiplegenomes.RAST.CDS.3464 or Shewanella_baltica_S4_bc04__testmultiplegenomes.RAST.CDS.3466 or Shewanella_baltica_S4_bc04__testmultiplegenomes.RAST.CDS.3465

bis(guanylyl molybdenum cofactor) biosynthesis
1. R_rxn41683
   H+ + M02488 + Mo-molybdopterin <-> H2O + bis(molybdenum cofactor)  (cytosol)
   Genes: Shewanella_baltica_S4_bc04__testmultiplegenomes.RAST.CDS.5872 or Shewanella_baltica_S4_bc04__testmultiplegenomes.RAST.CDS.5871
2. R_rxn44539, EC 2.7.7.77
   2 GTP + bis(molybdenum cofactor) <-> 2 Diphosphate + bis(guanylyl molybdopterin) cofactor  (cytosol)
   Genes: Shewanella_baltica_S4_bc04__testmultiplegenomes.RAST.CDS.5872 or Shewanella_baltica_S4_bc04__testmultiplegenomes.RAST.CDS.5871

pyoverdine I biosynthesis
1. R_rxn42682, EC 1.14.13.195
   O2 + Nicotinamide adenine dinucleotide phosphate - reduced + Ornithine <-> H2O + Nicotinamide adenine dinucleotide phosphate + (2S)-2-azaniumyl-5-(hydroxyamino)pentanoate  (cytosol)
   Genes: Shewanella_baltica_S4_bc04__testmultiplegenomes.RAST.CDS.2179

thiazole biosynthesis I (facultative anaerobic bacteria)
1. R_rxn42709, EC 4.1.99.19
   Nicotinamide adenine dinucleotide phosphate - reduced + S-Adenosyl-L-methionine + L-Tyrosine <-> Nicotinamide adenine dinucleotide phosphate + L-Methionine + 5'-Deoxyadenosine + imogly + P-Cresol  (cytosol)
   Genes: Shewanella_baltica_S4_bc04__testmultiplegenomes.RAST.CDS.2780 or Shewanella_baltica_S4_bc04__testmultiplegenomes.RAST.CDS.2781

methylerythritol phosphate pathway I
1. R_rxn43581, EC 1.17.7.3
   H2O + 1-hydroxy-2-methyl-2-(E)-butenyl 4-diphosphate + Oxidized-flavodoxins <-> 2 H+ + 2-C-methyl-D-erythritol 2,4-cyclodiphosphate + Reduced-flavodoxins  (cytosol)
   Genes: Shewanella_baltica_S4_bc04__testmultiplegenomes.RAST.CDS.4060

methanogenesis from H2 and CO2
1. R_rxn46184, EC 1.2.7.12
   H2O + 2 Oxidized ferredoxin + Formyl-methanofurans <-> H+ + CO2 + 2 Reduced ferredoxin + Methanofurans  (cytosol)
   Genes: Shewanella_baltica_S4_bc04__testmultiplegenomes.RAST.CDS.3838

prenylated FMNH2 biosynthesis
1. R_rxn46694, EC 2.5.1.129
   Reduced FMN + DMAP <-> Phosphate + 3,3,4,5-tetramethyl-7-[(2S,3S,4R)-2,3,4-trihydroxy-5-(phosphonatooxy)pentyl]-2,3-dihydro-1H,7H-naphtho[1,8-fg]pteridine-9,11(8H,10H)-dione  (cytosol)
   Genes: Shewanella_baltica_S4_bc04__testmultiplegenomes.RAST.CDS.1090